D-Alanine metabolism in Treponema pallidum (strain Nichols)
Subsystem of Path2Models BMID000000140597, a genome-scale metabolic model of Treponema pallidum (strain Nichols). It holds 1 reaction and 1 gene.
The model assigns no subsystems; reactions are grouped by the KEGG pathway of their KEGG reaction, so a group may be only a fragment of its pathway. Arrows are two-way because the pipeline did not curate directions.

- D-alanine zwitterion <-> L-alanine zwitterion in the intracellular. alanine racemase (EC 5.1.1.1), encoded by TP0681. KEGG R00401.